Miscellaneous in Streptococcus agalactiae GB00084
Subsystem of AGORA2 Streptococcus agalactiae GB00084, a genome-scale metabolic model of Streptococcus agalactiae GB00084, version 2.01. It holds 9 reactions and 12 genes.

1. D-Glyceraldehyde 3-phosphate phosphatase (GLYALDPP)
   L-arginine + Glyceraldehyde 3-phosphate <-> H+ + L-N2-(2-Carboxyethyl)arginine + phosphate  (cytosol)
   Genes: WP_001226244.1 or SAG0308_RS120000 or SAG0308_RS119885 or murA

2. Carboxylic Acid Dissociation (H2CO3D), EC 4.2.1.1
   CO2 + H2O <-> H+ + Bicarbonate  (cytosol)
   Genes: SAG0308_RS115015 or (QOR44_RS02155 or WP_000214742.1)

3. S-Adenosyl-L-Methionine:tRNA Guanine N7-Methyltransferase; (HMR_9520), EC 2.1.1.33
   tRNA-Containing-N7-Methylguanine + S-Adenosyl-L-homocysteine + H+ <-> tRNA-Guanine + S-Adenosyl-L-methionine  (cytosol)
   Genes: WP_000176353.1

4. alcohol:NAD+ oxidoreductase (OHNADOR)
   2-Hydroxymethylnaphthalene + NAD+ <-> 2-Naphthaldehyde + H+ + NADH  (cytosol)
   Genes: QOR44_RS07990 or SAG0308_RS115940 or SAG0308_RS115945

5. alcohol:NAD+ oxidoreductase (OHOR)
   1-Hydroxymethylnaphthalene + NAD+ <-> 1-Naphthaldehyde + H+ + NADH  (cytosol)
   Genes: SAG0308_RS115940 or SAG0308_RS115945 or QOR44_RS07990

6. primary_alcohol:NAD+ oxidoreductase (POHNADOR)
   Primary alcohol + NAD+ <-> Aldehyde + H+ + NADH  (cytosol)
   Genes: SAG0308_RS115945 or SAG0308_RS115940 or QOR44_RS07990

7. Secondary_alcohol:NAD+ oxidoreductase (SOHOR)
   Secondary alcohol + NAD+ <-> H+ + Ketone + NADH  (cytosol)
   Genes: QOR44_RS07990 or SAG0308_RS115945 or SAG0308_RS115940

8. CTP:D-Tagatose 6-Phosphate 1-Phosphotransferase (r0610)
   D-tagatofuranose 6-phosphate(2-) + CTP <-> D-tagatofuranose 1,6-bisphosphate(4-) + CDP + H+  (cytosol)
   Genes: SAG0308_RS113360

9. ITP:D-Tagatose 6-Phosphate 1-Phosphotransferase (r0611)
   D-tagatofuranose 6-phosphate(2-) + ITP(3-) <-> D-tagatofuranose 1,6-bisphosphate(4-) + H+ + IDP(3-)  (cytosol)
   Genes: SAG0308_RS113360

Genes: WP_001226244.1, SAG0308_RS120000, SAG0308_RS119885, murA, SAG0308_RS115015, QOR44_RS02155, WP_000214742.1, WP_000176353.1, QOR44_RS07990, SAG0308_RS115940, SAG0308_RS115945, SAG0308_RS113360